A KEGG organism pathway
Organism: Actinomyces sp. oral taxon 414 (Prokaryotes > Bacteria > Actinomycetota > Actinomyces)
The steps and any description are KEGG's general ones. This genome's genes are matched to them by orthology.

## Genes
  AM609_02075: preprotein translocase subunit SecY [K03076]
  AM609_01760: preprotein translocase subunit SecE [K03073]
  AM609_06050: preprotein translocase subunit SecG [K03075]
  AM609_07140: preprotein translocase subunit SecD [K03072]
  AM609_07135: preprotein translocase subunit SecF [K03074]
  AM609_07145: preprotein translocase subunit YajC [K03210]
  AM609_14225: preprotein translocase YidC [K03217]
  AM609_09895: preprotein translocase subunit SecA [K03070; EC 7.4.2.8]
  AM609_08195: signal recognition particle [K03106; EC 3.6.5.4]
  AM609_08220: cell division protein FtsY [K03110]
  AM609_06705: preprotein translocase subunit TatA [K03116]
  AM609_08120: signal peptidase [K03100; EC 3.4.21.89]
  AM609_08135: signal peptidase [K03100; EC 3.4.21.89]
  AM609_03900: hypothetical protein [K03101; EC 3.4.23.36]

Name of this pathway: Protein export - Actinomyces sp. oral taxon 414
KEGG pathway acq03060
Class: Genetic Information Processing > Folding, sorting and degradation
